One subsystem of GCF_001425355 (apachecolab/GEM-Generation-Pipeline), a genome-scale metabolic model of an organism or community that the file does not name: 93 reactions and 16 genes.
The model file names no subsystems; reactions are grouped by the subsystem or pathway that their identifiers have in BiGG, VMH, KEGG or MetaCyc, so a group may be only a fragment of its pathway.

- 2-Acyl-sn-glycero-3-phosphoglycerol (n-C16:1) + Cis-hexadec-9-enoyl-[acyl-carrier protein] (n-C16:1) → Acyl carrier protein + Phosphatidylglycerol (dihexadec-9-enoyl, n-C16:1) in the cytosol. 2 acyl acyl carrier protein glycerophospho glycerol acyltransferase  n C160, no gene assigned.
- 2-Acyl-sn-glycero-3-phosphoglycerol (n-C14:0) + ATP + Tetradecanoate (n-C14:0) → AMP + Phosphatidylglycerol (ditetradecanoyl, n-C14:0) + Diphosphate in the cytosol. 2-acyl-glycerophospho-glycerol acyltransferase (n-C14:0), no gene assigned. MetaNetX MNXR94772.
- 2-Acyl-sn-glycero-3-phosphoglycerol (n-C18:0) + ATP + Octadecanoate (n-C18:0) → AMP + Phosphatidylglycerol (dioctadecanoyl, n-C18:0) + Diphosphate in the cytosol. 2-acyl-glycerophospho-glycerol acyltransferase (n-C18:0), no gene assigned. MetaNetX MNXR94776.
- 2-Acyl-sn-glycero-3-phosphoglycerol (n-C18:1) + ATP + Octadecenoate (n-C18:1) → AMP + Phosphatidylglycerol (dioctadec-11-enoyl, n-C18:1) + Diphosphate in the cytosol. 2-acyl-glycerophospho-glycerol acyltransferase (n-C18:1), no gene assigned. MetaNetX MNXR94777.
- Dodecanoyl-ACP (n-C12:0ACP) + H+ + Phosphate → Acyl carrier protein + Dodecanoly-phosphate (n-C12:0) in the cytosol. Acyl-(acyl carrier protein):phosphate acyltransferase (C12:0), encoded by WP_002976354.1. MetaNetX MNXR95395.
- Dodecanoly-phosphate (n-C12:0) + H2O → Dodecanoate (n-C12:0) + 2 H+ + Phosphate in the cytosol. Acylphosphatase (C12:0), no gene assigned. MetaNetX MNXR95876.
- 2-Acyl-sn-glycero-3-phosphoglycerol (n-C12:0) + ATP + Dodecanoate (n-C12:0) → AMP + Phosphatidylglycerol (didodecanoyl, n-C12:0) + Diphosphate in the cytosol. 2-acyl-glycerophospho-glycerol acyltransferase (n-C12:0), no gene assigned. MetaNetX MNXR94771.
- H+ + Phosphate + Cis-tetradec-7-enoyl-[acyl-carrier protein] (n-C14:1) → Acyl carrier protein + Tetradecanoyl-phosphate (n-C14:1) in the cytosol. Acyl-(acyl carrier protein):phosphate acyltransferase (C14:1), encoded by WP_002976354.1. MetaNetX MNXR95397.
- H2O + Tetradecanoyl-phosphate (n-C14:1) → 2 H+ + Phosphate + Tetradecenoate (n-C14:1) in the cytosol. Acylphosphatase (C14:1), no gene assigned. MetaNetX MNXR95878.
- 2-Acyl-sn-glycero-3-phosphoglycerol (n-C14:1) + ATP + Tetradecenoate (n-C14:1) → AMP + Phosphatidylglycerol (ditetradec-7-enoyl, n-C14:1) + Diphosphate in the cytosol. 2-acyl-glycerophospho-glycerol acyltransferase (n-C14:1), no gene assigned. MetaNetX MNXR94773.
- H+ + Cis-hexadec-9-enoyl-[acyl-carrier protein] (n-C16:1) + Phosphate → Acyl carrier protein + Hexadecanoyl-phosphate (n-C16:1) in the cytosol. Acyl-(acyl carrier protein):phosphate acyltransferase (C16:1), encoded by WP_002976354.1. MetaNetX MNXR95399.
- H2O + Hexadecanoyl-phosphate (n-C16:1) → 2 H+ + Hexadecenoate (n-C16:1) + Phosphate in the cytosol. Acylphosphatase (C16:1), no gene assigned. MetaNetX MNXR95880.
- 1,2-Diacyl-sn-glycerol (didodecanoyl, n-C12:0) + ATP → ADP + H+ + 1,2-didodecanoyl-sn-glycerol 3-phosphate in the cytosol. Diacylglycerol kinase (n-C12:0), encoded by WP_055980297.1. MetaNetX MNXR97091.
- CTP + H+ + 1,2-didodecanoyl-sn-glycerol 3-phosphate → CDP-1,2-didodecanoylglycerol + Diphosphate in the cytosol. CDP-diacylglycerol synthetase (n-C12:0) (EC 2.7.7.41), encoded by WP_055981192.1 or WP_055983976.1 or WP_055985231.1. MetaNetX MNXR97154.
- CDP-1,2-didodecanoylglycerol + Glycerol 3-phosphate → CMP + H+ + Phosphatidylglycerophosphate (didodecanoyl, n-C12:0) in the cytosol. Phosphatidylglycerol synthase (n-C12:0) (EC 2.7.8.5), no gene assigned. MetaNetX MNXR102589.
- CDP-1,2-didodecanoylglycerol + L-Serine → CMP + H+ + Phosphatidylserine (didodecanoyl, n-C12:0) in the cytosol. Phosphatidylserine syntase (n-C12:0) (EC 2.7.8.8), encoded by WP_055984463.1. MetaNetX MNXR103266.
- H+ + Phosphatidylserine (didodecanoyl, n-C12:0) → CO2 + Phosphatidylethanolamine (didodecanoyl, n-C12:0) in the cytosol. Phosphatidylserine decarboxylase (n-C12:0) (EC 4.1.1.65), encoded by WP_055985227.1. MetaNetX MNXR103229.
- 1,2-Diacyl-sn-glycerol (ditetradec-7-enoyl, n-C14:1) + ATP → ADP + H+ + 1,2-ditetradec-7-enoyl-sn-glycerol 3-phosphate in the cytosol. Diacylglycerol kinase (n-C14:1), encoded by WP_055980297.1. MetaNetX MNXR97093.
- CTP + H+ + 1,2-ditetradec-7-enoyl-sn-glycerol 3-phosphate → CDP-1,2-ditetradec-7-enoylglycerol + Diphosphate in the cytosol. CDP-diacylglycerol synthetase (n-C14:1) (EC 2.7.7.41), encoded by WP_055983976.1 or WP_055985231.1. MetaNetX MNXR97156.
- CDP-1,2-ditetradec-7-enoylglycerol + Glycerol 3-phosphate → CMP + H+ + Phosphatidylglycerophosphate (ditetradec-7-enoyl, n-C14:1) in the cytosol. Phosphatidylglycerol synthase (n-C14:1), no gene assigned. MetaNetX MNXR102591.
- CDP-1,2-ditetradec-7-enoylglycerol + L-Serine → CMP + H+ + Phosphatidylserine (ditetradec-7-enoyl, n-C14:1) in the cytosol. Phosphatidylserine syntase (n-C14:1), encoded by WP_055984463.1. MetaNetX MNXR103268.
- H+ + Phosphatidylserine (ditetradec-7-enoyl, n-C14:1) → CO2 + Phosphatidylethanolamine (ditetradec-7-enoyl, n-C14:1) in the cytosol. Phosphatidylserine decarboxylase (n-C14:1), encoded by WP_055985227.1. MetaNetX MNXR103231.
- 1,2-Diacyl-sn-glycerol (dioctadec-11-enoyl, n-C18:1) + ATP → ADP + H+ + 1,2-dioctadec-11-enoyl-sn-glycerol 3-phosphate in the cytosol. Diacylglycerol kinase (n-C18:1), encoded by WP_055980297.1. MetaNetX MNXR97100.
- CTP + H+ + 1,2-dioctadec-11-enoyl-sn-glycerol 3-phosphate → CDP-1,2-dioctadec-11-enoylglycerol + Diphosphate in the cytosol. CDP-diacylglycerol synthetase (n-C18:1) (EC 2.7.7.41), encoded by WP_055981192.1 or WP_055983976.1 or WP_055985231.1. MetaNetX MNXR97161.
- CDP-1,2-dioctadec-11-enoylglycerol + Glycerol 3-phosphate → CMP + H+ + Phosphatidylglycerophosphate (dioctadec-11-enoyl, n-C18:1) in the cytosol. Phosphatidylglycerol synthase (n-C18:1) (EC 2.7.8.5), no gene assigned. MetaNetX MNXR102596.
- 2-Acyl-sn-glycero-3-phosphoethanolamine (n-C12:0) + H2O → Dodecanoate (n-C12:0) + Sn-Glycero-3-phosphoethanolamine + H+ in the cytosol. Lysophospholipase L2 (2-acylglycerophosphoethanolamine, n-C12:0), no gene assigned. MetaNetX MNXR101183.
- Sn-Glycero-3-phosphoethanolamine + H2O → Ethanolamine + Glycerol 3-phosphate + H+ in the cytosol. Glycerophosphodiester phosphodiesterase (Glycerophosphoethanolamine) (EC 3.1.4.2, 3.1.4.46), encoded by WP_055979288.1 or WP_055982884.1. Rhea 29319, 29320; KEGG R01470; MetaNetX MNXR100411.
- Dodecanoyl-ACP (n-C12:0ACP) + Glycerol 3-phosphate → 1-dodecanoyl-sn-glycerol 3-phosphate + Acyl carrier protein in the cytosol. Glycerol-3-phosphate acyltransferase (C12:0) (EC 2.3.1.15), encoded by WP_002976354.1. MetaNetX MNXR99854.
- 1-dodecanoyl-sn-glycerol 3-phosphate + Dodecanoyl-ACP (n-C12:0ACP) → Acyl carrier protein + 1,2-didodecanoyl-sn-glycerol 3-phosphate in the cytosol. 1-tetradecanoyl-sn-glycerol 3-phosphate O-acyltransferase (n-C12:0) (EC 2.3.1.51), encoded by WP_055986671.1. MetaNetX MNXR95558.
- Glycerol 3-phosphate + Cis-tetradec-7-enoyl-[acyl-carrier protein] (n-C14:1) → 1-tetradec-7-enoyl-sn-glycerol 3-phosphate + Acyl carrier protein in the cytosol. Glycerol-3-phosphate acyltransferase (C14:1) (EC 2.3.1.15), encoded by WP_002976354.1. MetaNetX MNXR99856.
- 1-tetradec-7-enoyl-sn-glycerol 3-phosphate + Cis-tetradec-7-enoyl-[acyl-carrier protein] (n-C14:1) → Acyl carrier protein + 1,2-ditetradec-7-enoyl-sn-glycerol 3-phosphate in the cytosol. 1-tetradec-7-enoyl-sn-glycerol 3-phosphate O-acyltransferase (n-C14:1) (EC 2.3.1.51), encoded by WP_055986671.1. MetaNetX MNXR95560.
- Glycerol 3-phosphate + Cis-hexadec-9-enoyl-[acyl-carrier protein] (n-C16:1) → 1-hexadec-9-enoyl-sn-glycerol 3-phosphate + Acyl carrier protein in the cytosol. Glycerol-3-phosphate acyltransferase (C16:1) (EC 2.3.1.15), encoded by WP_002976354.1. MetaNetX MNXR99859.
- 1-hexadec-9-enoyl-sn-glycerol 3-phosphate + Cis-hexadec-9-enoyl-[acyl-carrier protein] (n-C16:1) → Acyl carrier protein + 1,2-dihexadec-9-enoyl-sn-glycerol 3-phosphate in the cytosol. 1-hexadec-7-enoyl-sn-glycerol 3-phosphate O-acyltransferase (n-C16:1) (EC 2.3.1.51), encoded by WP_055986671.1. MetaNetX MNXR95564.
- CTP + H+ + 1,2-dihexadec-9-enoyl-sn-glycerol 3-phosphate → CDP-1,2-dihexadec-9-enoylglycerol + Diphosphate in the cytosol. CDP-diacylglycerol synthetase (n-C16:1) (EC 2.7.7.41), encoded by WP_055981192.1 or WP_055983976.1 or WP_055985231.1. MetaNetX MNXR97159.
- CDP-1,2-dihexadec-9-enoylglycerol + Glycerol 3-phosphate → CMP + H+ + Phosphatidylglycerophosphate (dihexadec-9-enoyl, n-C16:1) in the cytosol. Phosphatidylglycerol synthase (n-C16:1) (EC 2.7.8.5), no gene assigned. MetaNetX MNXR102594.
- CDP-1,2-dihexadec-9-enoylglycerol + L-Serine → CMP + H+ + Phosphatidylserine (dihexadec-9-enoyl, n-C16:1) in the cytosol. Phosphatidylserine syntase (n-C16:1) (EC 2.7.8.8), encoded by WP_055984463.1. MetaNetX MNXR103270.
- H+ + Phosphatidylserine (dihexadec-9-enoyl, n-C16:1) → CO2 + Phosphatidylethanolamine (dihexadec-9enoyl, n-C16:1) in the cytosol. Phosphatidylserine decarboxylase (n-C16:1) (EC 4.1.1.65), encoded by WP_055985227.1. MetaNetX MNXR103233.
- H2O + 1,2-dihexadec-9-enoyl-sn-glycerol 3-phosphate → 1,2-Diacyl-sn-glycerol (dihexadec-9-enoyl, n-C16:1) + Phosphate in the cytosol. Phosphatidate phosphatase (n-C16:1), encoded by WP_055986167.1. MetaNetX MNXR102353.
- 1,2-Diacyl-sn-glycerol (dihexadec-9-enoyl, n-C16:1) + ATP → ADP + H+ + 1,2-dihexadec-9-enoyl-sn-glycerol 3-phosphate in the cytosol. Diacylglycerol kinase (n-C16:1), encoded by WP_055980297.1. MetaNetX MNXR97097.
- Dihydroxyacetone phosphate + H+ + NADH ⇌ Glycerol 3-phosphate + NAD+ in the cytosol. Glycerol 3 phosphate dehydrogenase  NAD (EC 1.1.1.8, 1.1.1.94), encoded by WP_055982497.1. Rhea 11092, 11093; KEGG R00842; MetaNetX MNXR99876.
- Glycerol 3-phosphate + Menaquinone 7 → Dihydroxyacetone phosphate + Menaquinol 7 in the cytosol. Glycerol 3 phosphate dehydrogenase  menaquinone 7, encoded by WP_055987513.1. MetaNetX MNXR99879.
- CDP-1,2-ditetradecanoylglycerol + Glycerol 3-phosphate → CMP + H+ + Phosphatidylglycerophosphate (ditetradecanoyl, n-C14:0) in the cytosol. Phosphatidylglycerol synthase (n-C14:0), no gene assigned. MetaNetX MNXR102590.
- CDP-1,2-dihexadecanoylglycerol + Glycerol 3-phosphate → CMP + H+ + Phosphatidylglycerophosphate (dihexadecanoyl, n-C16:0) in the cytosol. Phosphatidylglycerol synthase (n-C16:0) (EC 2.7.8.5), no gene assigned. MetaNetX MNXR102592.
- H2O + Phosphatidylglycerophosphate (dihexadecanoyl, n-C16:0) → Phosphatidylglycerol (dihexadecanoyl, n-C16:0) + Phosphate in the cytosol. Phosphatidylglycerol phosphate phosphatase (n-C16:0) (EC 3.1.3.27), encoded by WP_055979902.1 or WP_055983952.1. MetaNetX MNXR102563.
- CDP-1,2-dioctadecanoylglycerol + Glycerol 3-phosphate → CMP + H+ + Phosphatidylglycerophosphate (dioctadecanoyl, n-C18:0) in the cytosol. Phosphatidylglycerol synthase (n-C18:0) (EC 2.7.8.5), no gene assigned. MetaNetX MNXR102595.
- 2-Acyl-sn-glycero-3-phosphoethanolamine (n-C14:1) + H2O → Sn-Glycero-3-phosphoethanolamine + H+ + Tetradecenoate (n-C14:1) in the cytosol. Lysophospholipase L2 (2-acylglycerophosphoethanolamine, n-C14:1), no gene assigned. MetaNetX MNXR101185.
- 2-Acyl-sn-glycero-3-phosphoethanolamine (n-C16:1) + H2O → Sn-Glycero-3-phosphoethanolamine + H+ + Hexadecenoate (n-C16:1) in the cytosol. Lysophospholipase L2 (2-acylglycerophosphoethanolamine, n-C16:1), no gene assigned. MetaNetX MNXR101187.
- 2-Acyl-sn-glycero-3-phosphoglycerol (n-C16:1) + H2O → Glycerophosphoglycerol + H+ + Hexadecenoate (n-C16:1) in the cytosol. Lysophospholipase L2 (2-acylglycerophosphoglycerol, n-C16:1), no gene assigned. MetaNetX MNXR101194.
- Glycerophosphoglycerol + H2O → Glycerol 3-phosphate + Glycerol + H+ in the cytosol. Glycerophosphodiester phosphodiesterase (Glycerophosphoglycerol) (EC 3.1.4.46), encoded by WP_055979288.1 or WP_055982884.1. MetaNetX MNXR100413.
- H2O + 1,2-dihexadec-9-enoyl-sn-glycerol 3-phosphate → 1,2-Diacyl-sn-glycerol (dihexadec-9-enoyl, n-C16:1) + Phosphate in the periplasm. Phosphatidate phosphatase (periplasmic, n-C16:1), no gene assigned. MetaNetX MNXR102353.
- H2O + Phosphatidylglycerophosphate (didodecanoyl, n-C12:0) → Phosphatidylglycerol (didodecanoyl, n-C12:0) + Phosphate in the periplasm. Phosphatidylglycerol phosphate phosphatase (periplasm, n-C14:0) (EC 3.1.3.27), no gene assigned. MetaNetX MNXR102560.
- 2 Phosphatidylglycerol (didodecanoyl, n-C12:0) ⇌ Cardiolipin (tetradodecanoyl, n-C12:0) + Glycerol in the periplasm. Cardiolipin synthase (periplasmic, n-C12:0), no gene assigned. MetaNetX MNXR96781.
- Cardiolipin (tetradodecanoyl, n-C12:0) + H2O → H+ + 1,2-didodecanoyl-sn-glycerol 3-phosphate + Phosphatidylglycerol (didodecanoyl, n-C12:0) in the periplasm. Cardiolipin hydrolase (periplasm, n-C12:0), no gene assigned. MetaNetX MNXR96774.
- H2O + 1,2-didodecanoyl-sn-glycerol 3-phosphate → 1,2-Diacyl-sn-glycerol (didodecanoyl, n-C12:0) + Phosphate in the periplasm. Phosphatidate phosphatase (periplasmic, n-C12:0), no gene assigned. MetaNetX MNXR102347.
- H2O + Phosphatidylglycerol (didodecanoyl, n-C12:0) → 2-Acyl-sn-glycero-3-phosphoglycerol (n-C12:0) + Dodecanoate (n-C12:0) + H+ in the periplasm. Phospholipase A1 (phosphatidylglycerol, n-C12:0) (periplasm), no gene assigned. MetaNetX MNXR102981.
- 2 Phosphatidylglycerol (ditetradecanoyl, n-C14:0) ⇌ Cardiolipin (tetratetradecanoyl, n-C14:0) + Glycerol in the periplasm. Cardiolipin synthase (periplasmic, n-C14:0), no gene assigned. MetaNetX MNXR96782.
- Cardiolipin (tetratetradecanoyl, n-C14:0) + H2O → H+ + 1,2-ditetradecanoyl-sn-glycerol 3-phosphate + Phosphatidylglycerol (ditetradecanoyl, n-C14:0) in the periplasm. Cardiolipin hydrolase (periplasm, n-C14:0), no gene assigned. MetaNetX MNXR96775.
- H2O + 1,2-ditetradecanoyl-sn-glycerol 3-phosphate → 1,2-Diacyl-sn-glycerol (ditetradecanoyl, n-C14:0) + Phosphate in the periplasm. Phosphatidate phosphatase (periplasmic, n-C14:0), no gene assigned. MetaNetX MNXR102348.
- H2O + Phosphatidylglycerol (ditetradecanoyl, n-C14:0) → 2-Acyl-sn-glycero-3-phosphoglycerol (n-C14:0) + H+ + Tetradecanoate (n-C14:0) in the periplasm. Phospholipase A1 (phosphatidylglycerol, n-C14:0) (periplasm), no gene assigned. MetaNetX MNXR102982.
- 2 Phosphatidylglycerol (ditetradec-7-enoyl, n-C14:1) ⇌ Cardiolipin (tetratetradec-7-enoyl, n-C14:1) + Glycerol in the periplasm. Cardiolipin synthase (periplasmic, n-C14:1), no gene assigned. MetaNetX MNXR96783.
- Cardiolipin (tetratetradec-7-enoyl, n-C14:1) + H2O → H+ + 1,2-ditetradec-7-enoyl-sn-glycerol 3-phosphate + Phosphatidylglycerol (ditetradec-7-enoyl, n-C14:1) in the periplasm. Cardiolipin hydrolase (periplasm, n-C14:1), no gene assigned. MetaNetX MNXR96776.
- H2O + 1,2-ditetradec-7-enoyl-sn-glycerol 3-phosphate → 1,2-Diacyl-sn-glycerol (ditetradec-7-enoyl, n-C14:1) + Phosphate in the periplasm. Phosphatidate phosphatase (periplasmic, n-C14:1), no gene assigned. MetaNetX MNXR102349.
- H2O + Phosphatidylglycerol (ditetradec-7-enoyl, n-C14:1) → 2-Acyl-sn-glycero-3-phosphoglycerol (n-C14:1) + H+ + Tetradecenoate (n-C14:1) in the periplasm. Phospholipase A1 (phosphatidylglycerol, n-C14:1) (periplasm), no gene assigned. MetaNetX MNXR102983.
- 2 Phosphatidylglycerol (dihexadecanoyl, n-C16:0) ⇌ Cardiolipin (tetrahexadecanoyl, n-C16:0) + Glycerol in the periplasm. Cardiolipin synthase (periplasmic, n-C16:0), no gene assigned. MetaNetX MNXR96784.
- Cardiolipin (tetrahexadecanoyl, n-C16:0) + H2O → H+ + 1,2-dihexadecanoyl-sn-glycerol 3-phosphate + Phosphatidylglycerol (dihexadecanoyl, n-C16:0) in the periplasm. Cardiolipin hydrolase (periplasm, n-C16:0), no gene assigned. MetaNetX MNXR96777.
- H2O + 1,2-dihexadecanoyl-sn-glycerol 3-phosphate → 1,2-Diacyl-sn-glycerol (dihexadecanoyl, n-C16:0) + Phosphate in the periplasm. Phosphatidate phosphatase (periplasmic, n-C16:0) (EC 3.1.3.4), no gene assigned. MetaNetX MNXR102350.
- 2 Phosphatidylglycerol (dioctadecanoyl, n-C18:0) ⇌ Cardiolipin (tetraoctadecanoyl, n-C18:0) + Glycerol in the periplasm. Cardiolipin synthase (periplasmic, n-C18:0), no gene assigned. MetaNetX MNXR96787.
- Cardiolipin (tetraoctadecanoyl, n-C18:0) + H2O → H+ + 1,2-dioctadecanoyl-sn-glycerol 3-phosphate + Phosphatidylglycerol (dioctadecanoyl, n-C18:0) in the periplasm. Cardiolipin hydrolase (periplasm, n-C18:0), no gene assigned. MetaNetX MNXR96779.
- H2O + 1,2-dioctadecanoyl-sn-glycerol 3-phosphate → 1,2-Diacyl-sn-glycerol (dioctadecanoyl, n-C18:0) + Phosphate in the periplasm. Phosphatidate phosphatase (periplasmic, n-C18:0), no gene assigned. MetaNetX MNXR102354.
- H2O + Phosphatidylglycerol (dioctadecanoyl, n-C18:0) → 2-Acyl-sn-glycero-3-phosphoglycerol (n-C18:0) + H+ + Octadecanoate (n-C18:0) in the periplasm. Phospholipase A1 (phosphatidylglycerol, n-C18:0) (periplasm), no gene assigned. MetaNetX MNXR102986.
- 2 Phosphatidylglycerol (dioctadec-11-enoyl, n-C18:1) ⇌ Cardiolipin (tetraoctadec-11-enoyl, n-C18:1) + Glycerol in the periplasm. Cardiolipin synthase (periplasmic, n-C18:1), no gene assigned. MetaNetX MNXR96788.
- Cardiolipin (tetraoctadec-11-enoyl, n-C18:1) + H2O → H+ + 1,2-dioctadec-11-enoyl-sn-glycerol 3-phosphate + Phosphatidylglycerol (dioctadec-11-enoyl, n-C18:1) in the periplasm. Cardiolipin hydrolase (periplasm, n-C18:1), no gene assigned. MetaNetX MNXR96780.
- H2O + 1,2-dioctadec-11-enoyl-sn-glycerol 3-phosphate → 1,2-Diacyl-sn-glycerol (dioctadec-11-enoyl, n-C18:1) + Phosphate in the periplasm. Phosphatidate phosphatase (periplasmic, n-C18:1), no gene assigned. MetaNetX MNXR102356.
- H2O + Phosphatidylglycerol (dioctadec-11-enoyl, n-C18:1) → 2-Acyl-sn-glycero-3-phosphoglycerol (n-C18:1) + H+ + Octadecenoate (n-C18:1) in the periplasm. Phospholipase A1 (phosphatidylglycerol, n-C18:1) (periplasm), no gene assigned. MetaNetX MNXR102987.
- H2O + Phosphatidylglycerophosphate (ditetradecanoyl, n-C14:0) → Phosphatidylglycerol (ditetradecanoyl, n-C14:0) + Phosphate in the periplasm. Phosphatidylglycerol phosphate phosphatase (periplasm, n-C14:0), no gene assigned. MetaNetX MNXR102561.
- H2O + Phosphatidylglycerophosphate (ditetradec-7-enoyl, n-C14:1) → Phosphatidylglycerol (ditetradec-7-enoyl, n-C14:1) + Phosphate in the periplasm. Phosphatidylglycerol phosphate phosphatase (periplasm, n-C14:1), no gene assigned. MetaNetX MNXR102562.
- H2O + Phosphatidylglycerophosphate (dihexadecanoyl, n-C16:0) → Phosphatidylglycerol (dihexadecanoyl, n-C16:0) + Phosphate in the periplasm. Phosphatidylglycerol phosphate phosphatase (periplasm, n-C16:0) (EC 3.1.3.27), no gene assigned. MetaNetX MNXR102563.
- H2O + Phosphatidylglycerophosphate (dihexadec-9-enoyl, n-C16:1) → Phosphatidylglycerol (dihexadec-9-enoyl, n-C16:1) + Phosphate in the periplasm. Phosphatidylglycerol phosphate phosphatase (periplasm, n-C16:1) (EC 3.1.3.27), no gene assigned. MetaNetX MNXR102565.
- H2O + Phosphatidylglycerol (dihexadec-9-enoyl, n-C16:1) → 2-Acyl-sn-glycero-3-phosphoglycerol (n-C16:1) + H+ + Hexadecenoate (n-C16:1) in the periplasm. Phospholipase A1 (phosphatidylglycerol, n-C16:1) (periplasm), no gene assigned. MetaNetX MNXR102985.
- H2O + Phosphatidylglycerophosphate (dioctadecanoyl, n-C18:0) → Phosphatidylglycerol (dioctadecanoyl, n-C18:0) + Phosphate in the periplasm. Phosphatidylglycerol phosphate phosphatase (periplasm, n-C18:0) (EC 3.1.3.27), no gene assigned. MetaNetX MNXR102566.
- H2O + Phosphatidylglycerophosphate (dioctadec-11-enoyl, n-C18:1) → Phosphatidylglycerol (dioctadec-11-enoyl, n-C18:1) + Phosphate in the periplasm. Phosphatidylglycerol phosphate phosphatase (periplasm, n-C18:1) (EC 3.1.3.27), no gene assigned. MetaNetX MNXR102567.
- H2O + Phosphatidylethanolamine (didodecanoyl, n-C12:0) → 2-Acyl-sn-glycero-3-phosphoethanolamine (n-C12:0) + Dodecanoate (n-C12:0) + H+ in the periplasm. Phospholipase A1 (phosphatidylethanolamine, n-C12:0) (periplasm), no gene assigned. MetaNetX MNXR102974.
- H2O + Phosphatidylethanolamine (ditetradec-7-enoyl, n-C14:1) → 2-Acyl-sn-glycero-3-phosphoethanolamine (n-C14:1) + H+ + Tetradecenoate (n-C14:1) in the periplasm. Phospholipase A1 (phosphatidylethanolamine, n-C14:1) (periplasm), no gene assigned. MetaNetX MNXR102976.
- H2O + Phosphatidylethanolamine (dihexadec-9enoyl, n-C16:1) → 2-Acyl-sn-glycero-3-phosphoethanolamine (n-C16:1) + H+ + Hexadecenoate (n-C16:1) in the periplasm. Phospholipase A1 (phosphatidylethanolamine, n-C16:1) (periplasm), no gene assigned. MetaNetX MNXR102978.
- 1,2-Diacyl-sn-glycerol (ditetradecanoyl, n-C14:0) + ATP → ADP + H+ + 1,2-ditetradecanoyl-sn-glycerol 3-phosphate in the cytosol. Diacylglycerol kinase (n-C14:0), encoded by WP_055980297.1. MetaNetX MNXR97092.
- CTP + H+ + 1,2-ditetradecanoyl-sn-glycerol 3-phosphate → CDP-1,2-ditetradecanoylglycerol + Diphosphate in the cytosol. CDP-diacylglycerol synthetase (n-C14:0) (EC 2.7.7.41), encoded by WP_055981192.1 or WP_055983976.1 or WP_055985231.1. MetaNetX MNXR97155.
- H2O + 1,2-ditetradecanoyl-sn-glycerol 3-phosphate → 1,2-Diacyl-sn-glycerol (ditetradecanoyl, n-C14:0) + Phosphate in the cytosol. Phosphatidate phosphatase (n-C14:0), encoded by WP_055986167.1. MetaNetX MNXR102348.
- 1,2-Diacyl-sn-glycerol (dihexadecanoyl, n-C16:0) + ATP → ADP + H+ + 1,2-dihexadecanoyl-sn-glycerol 3-phosphate in the cytosol. Diacylglycerol kinase (n-C16:0) (EC 2.7.1.107), encoded by WP_055980271.1 or WP_055980297.1. MetaNetX MNXR97094.
- CTP + H+ + 1,2-dihexadecanoyl-sn-glycerol 3-phosphate → CDP-1,2-dihexadecanoylglycerol + Diphosphate in the cytosol. CDP-diacylglycerol synthetase (n-C16:0) (EC 2.7.7.41), encoded by WP_055981192.1 or WP_055983976.1 or WP_055985231.1. MetaNetX MNXR97157.
- H2O + 1,2-dihexadecanoyl-sn-glycerol 3-phosphate → 1,2-Diacyl-sn-glycerol (dihexadecanoyl, n-C16:0) + Phosphate in the cytosol. Phosphatidate phosphatase (n-C16:0) (EC 3.1.3.4), encoded by WP_055986167.1. MetaNetX MNXR102350.
- 1,2-Diacyl-sn-glycerol (dioctadecanoyl, n-C18:0) + ATP → ADP + H+ + 1,2-dioctadecanoyl-sn-glycerol 3-phosphate in the cytosol. Diacylglycerol kinase (n-C18:0), encoded by WP_055980297.1. MetaNetX MNXR97098.
- CTP + H+ + 1,2-dioctadecanoyl-sn-glycerol 3-phosphate → CDP-1,2-dioctadecanoylglycerol + Diphosphate in the cytosol. CDP-diacylglycerol synthetase (n-C18:0) (EC 2.7.7.41), encoded by WP_055981192.1 or WP_055983976.1 or WP_055985231.1. MetaNetX MNXR97160.
- H2O + 1,2-dioctadecanoyl-sn-glycerol 3-phosphate → 1,2-Diacyl-sn-glycerol (dioctadecanoyl, n-C18:0) + Phosphate in the cytosol. Phosphatidate phosphatase (n-C18:0), encoded by WP_055986167.1. MetaNetX MNXR102354.

Subsystem: Glycerophospholipid metabolism